GintestinalisAssemblageADH (maureencarey/paradigm): Fatty acid activation
Organism: an organism or community that the file does not name
8 reactions and 3 genes.
The model file names no subsystems; reactions are grouped by the subsystem or pathway that their identifiers have in BiGG, VMH, KEGG or MetaCyc, so a group may be only a fragment of its pathway.

reaction | equation | compartment | EC | gene rule | PMID
FACOAL180: Fatty acid  CoA ligase  octadecanoate | ATP + Coenzyme A + Octadecanoate (n-C18:0) → AMP + Diphosphate + Stearoyl-CoA (n-C18:0CoA) | cytoplasm | 6.2.1.3 | DHA2_9062-t26_1-p1 | -
FACOAL1821: Linoleic acid:CoA ligase (AMP-forming) | ATP + Coenzyme A + Linoleic acid (all cis C18:2) n-6 → AMP + Linoleic coenzyme A + Diphosphate | cytoplasm | 6.2.1.3 | DHA2_9062-t26_1-p1 | -
FACOAL80: Fatty-acid--CoA ligase (octanoate) | ATP + Coenzyme A + Octanoate (n-C8:0) → AMP + Octanoyl-CoA (n-C8:0CoA) + Diphosphate | cytoplasm | 6.2.1.3 | DHA2_9062-t26_1-p1 | -
FACOAL161: Fatty acid  CoA ligase  hexadecenoate | ATP + Coenzyme A + Hexadecenoate (n-C16:1) → AMP + Hexadecenoyl-CoA (n-C16:1CoA) + Diphosphate | cytoplasm | - | DHA2_21118-t26_1-p1 or DHA2_9062-t26_1-p1 | -
FACOAL1831: Gamma-Linolenic acid:CoA ligase (AMP-forming) | ATP + Coenzyme A + Gamma-linolenic acid → AMP + Gamma-linolenoyl-CoA + Diphosphate | cytoplasm | - | DHA2_9062-t26_1-p1 | -
FACOAL160: Fatty acid  CoA ligase  hexadecanoate | ATP + Coenzyme A + Hexadecanoate (n-C16:0) → AMP + Palmitoyl-CoA (n-C16:0CoA) + Diphosphate | cytoplasm | 6.2.1.3 | DHA2_113892-t26_1-p1 or DHA2_21118-t26_1-p1 or DHA2_9062-t26_1-p1 | -
FACOAL181: Fatty acid  CoA ligase  octadecenoate | ATP + Coenzyme A + Octadecenoate (n-C18:1) → AMP + Octadecenoyl-CoA (n-C18:1CoA) + Diphosphate | cytoplasm | - | DHA2_21118-t26_1-p1 or DHA2_9062-t26_1-p1 | -
FACOAL1832: Alpha-Linolenic acid:CoA ligase (AMP-forming) | ATP + Coenzyme A + Alpha-Linolenic acid, C18:3, n-3 → AMP + Alpha-Linolenoyl-CoA + Diphosphate | cytoplasm | 6.2.1.3 | DHA2_9062-t26_1-p1 | -